Path2Models BMID000000140694: Chloroalkane and chloroalkene degradation
Organism: Gemmatimonas aurantiaca (strain T-27 / DSM 14586 / JCM 11422 / NBRC 100505)
10 reactions and 9 genes.
The model assigns no subsystems; reactions are grouped by the KEGG pathway of their KEGG reaction, so a group may be only a fragment of its pathway. Arrows are two-way because the pipeline did not curate directions.

reaction | equation | compartment | EC | gene rule | PMID
trans-1,3-Dichloropropene chlorohydrolase | H2O + (E)-1,3-dichloropropene <=> H(+) + Cl(-) + 3-chloroprop-2-en-1-ol | intracellular | 3.8.1.5 | GAU_1241 | -
trans-3-Chloro-2-propene-1-ol:NAD+ oxidoreductase | H(+) + NADH(2-) + trans-3-Chloroallyl aldehyde <=> 3-chloroprop-2-en-1-ol + NAD(+) | intracellular | 1.1.1.1 | GAU_2688 or GAU_2900 or GAU_3161 | -
cis-3-chloro-2-propene-1-ol:NAD+ oxidoreductase | H(+) + NADH(2-) + cis-3-Chloroallyl aldehyde <=> cis-3-chloroprop-2-en-1-ol + NAD(+) | intracellular | 1.1.1.1 | GAU_2688 or GAU_2900 or GAU_3161 | -
cis-1,3-Dichloropropene chlorohydrolase | H2O + (Z)-1,3-dichloropropene <=> H(+) + Cl(-) + cis-3-chloroprop-2-en-1-ol | intracellular | 3.8.1.5 | GAU_1241 | -
1,2-Dichloroethane halidohydrolase | H2O + 1,2-dichloroethane <=> H(+) + 2-chloroethanol + Cl(-) | intracellular | 3.8.1.5 | GAU_1241 | -
toluene dioxygenase | 4 H(+) + 3 Cl(-) + glyoxylate + NAD(+) <=> H(+) + NADH(2-) + trichloroethene + H2O + dioxygen | intracellular | 1.14.12.11 | GAU_3031 | -
toluene dioxygenase | 5 H(+) + 2 formate + 3 Cl(-) + NAD(+) <=> H(+) + NADH(2-) + trichloroethene + 2 H2O + dioxygen | intracellular | 1.14.12.11 | GAU_3031 | -
Chloroacetaldehyde:NAD+ oxidoreductase | 2 H(+) + NADH(2-) + chloroacetate <=> chloroacetaldehyde + H2O + NAD(+) | intracellular | 1.2.1.-, 1.2.1.3 | GAU_1168 or GAU_2061 or GAU_3007 or GAU_3382 | -
R05237 | H2O + trans-3-Chloroallyl aldehyde <=> 2 H(+) + 3-chloroacrylate | intracellular | 1.2.1.3 | GAU_1168 or GAU_2061 or GAU_3007 or GAU_3382 | -
R05238 | H2O + cis-3-Chloroallyl aldehyde <=> 2 H(+) + cis-3-Chloroacrylic acid | intracellular | 1.2.1.3 | GAU_1168 or GAU_2061 or GAU_3007 or GAU_3382 | -